Psychrobacter_sp__S7_bc06__testmultiplegenomes_RAST_fbamodel_SEED_model (TheMEMOLab/SalmonMicrobialGenomeAtlas_SMGA): Pyrimidine metabolism
Organism: Psychrobacter sp.
37 reactions and 26 genes.
The model file names no subsystems; reactions are grouped by the subsystem or pathway that their identifiers have in BiGG, VMH, KEGG or MetaCyc, so a group may be only a fragment of its pathway.

1. ATP:CMP phosphotransferase (rxn00364_c0), EC 2.7.4.14, 2.7.4.25
   ATP + CMP + H+ <-> ADP + CDP  (cytosol_0)
   Genes: Psychrobacter_sp._S7_bc06__testmultiplegenomes.RAST.CDS.815

2. 2'-Deoxycytidine diphosphate:oxidized-thioredoxin 2'-oxidoreductase (rxn06076_c0), EC 1.17.4.1
   CDP + trdrd -> H2O + dCDP + trdox  (cytosol_0)
   Genes: Psychrobacter_sp._S7_bc06__testmultiplegenomes.RAST.CDS.1079 or Psychrobacter_sp._S7_bc06__testmultiplegenomes.RAST.CDS.1085

3. ATP dCDP phosphotransferase (rxn01673_c0), EC 2.7.4.6
   ATP + dCDP <-> ADP + dCTP  (cytosol_0)
   Genes: Psychrobacter_sp._S7_bc06__testmultiplegenomes.RAST.CDS.730

4. dCTP aminohydrolase (rxn01672_c0), EC 3.5.4.13
   H2O + H+ + dCTP -> NH3 + dUTP  (cytosol_0)
   Genes: Psychrobacter_sp._S7_bc06__testmultiplegenomes.RAST.CDS.909

5. ATP dUDP phosphotransferase (rxn01678_c0), EC 2.7.4.6
   ATP + dUDP <-> ADP + dUTP  (cytosol_0)
   Genes: Psychrobacter_sp._S7_bc06__testmultiplegenomes.RAST.CDS.730

6. dUTP nucleotidohydrolase (rxn01519_c0), EC 3.6.1.19, 3.6.1.23
   H2O + dUTP -> PPi + 2 H+ + dUMP  (cytosol_0)
   Genes: Psychrobacter_sp._S7_bc06__testmultiplegenomes.RAST.CDS.657

7. ATP dUMP phosphotransferase (rxn01517_c0), EC 2.7.4.4, 2.7.4.9
   ATP + H+ + dUMP <-> ADP + dUDP  (cytosol_0)
   Genes: Psychrobacter_sp._S7_bc06__testmultiplegenomes.RAST.CDS.147

8. 2 Deoxyuridine 5 monophosphate phosphohydrolase (rxn01521_c0), EC 3.1.3.5
   H2O + dUMP -> Phosphate + Deoxyuridine  (cytosol_0)
   Genes: Psychrobacter_sp._S7_bc06__testmultiplegenomes.RAST.CDS.743 or Psychrobacter_sp._S7_bc06__testmultiplegenomes.RAST.CDS.743 or Psychrobacter_sp._S7_bc06__testmultiplegenomes.RAST.CDS.2428 or Psychrobacter_sp._S7_bc06__testmultiplegenomes.RAST.CDS.169

9. 5,10-Methylenetetrahydrofolate:dUMP C-methyltransferase (rxn01520_c0), EC 2.1.1.45
   5-10-Methylenetetrahydrofolate + dUMP -> dTMP + Dihydrofolate  (cytosol_0)
   Genes: Psychrobacter_sp._S7_bc06__testmultiplegenomes.RAST.CDS.2497

10. Thymidylate 5'-phosphohydrolase (rxn01145_c0), EC 3.1.3.35, 3.1.3.5
   H2O + dTMP -> Phosphate + Thymidine  (cytosol_0)
   Genes: Psychrobacter_sp._S7_bc06__testmultiplegenomes.RAST.CDS.169 or Psychrobacter_sp._S7_bc06__testmultiplegenomes.RAST.CDS.2428 or Psychrobacter_sp._S7_bc06__testmultiplegenomes.RAST.CDS.743

11. ATP:dTMP phosphotransferase (rxn01513_c0), EC 2.7.4.12, 2.7.4.13, 2.7.4.9
   ATP + H+ + dTMP <-> ADP + dTDP  (cytosol_0)
   Genes: Psychrobacter_sp._S7_bc06__testmultiplegenomes.RAST.CDS.147

12. ATP dTDP phosphotransferase (rxn01512_c0), EC 2.7.4.6
   ATP + dTDP <-> ADP + TTP  (cytosol_0)
   Genes: Psychrobacter_sp._S7_bc06__testmultiplegenomes.RAST.CDS.730

13. ATP dCMP phosphotransferase (rxn01219_c0), EC 2.7.4.14, 2.7.4.25
   ATP + H+ + dCMP <-> ADP + dCDP  (cytosol_0)
   Genes: Psychrobacter_sp._S7_bc06__testmultiplegenomes.RAST.CDS.815

14. ATP CDP phosphotransferase (rxn00409_c0), EC 2.7.4.6
   ATP + CDP <-> ADP + CTP  (cytosol_0)
   Genes: Psychrobacter_sp._S7_bc06__testmultiplegenomes.RAST.CDS.730

15. CTP aminohydrolase (rxn00407_c0), EC 3.5.4.13
   H2O + CTP + H+ -> NH3 + UTP  (cytosol_0)
   Genes: Psychrobacter_sp._S7_bc06__testmultiplegenomes.RAST.CDS.909

16. Uridine triphosphate pyrophosphohydrolase (rxn00463_c0), EC 3.6.1.19, 3.6.1.8
   H2O + UTP -> PPi + 2 H+ + UMP  (cytosol_0)
   Genes: Psychrobacter_sp._S7_bc06__testmultiplegenomes.RAST.CDS.110

17. Uridine 5'-monophosphate phosphohydrolase (rxn00708_c0), EC 3.1.3.5
   H2O + UMP -> Phosphate + Uridine  (cytosol_0)
   Genes: Psychrobacter_sp._S7_bc06__testmultiplegenomes.RAST.CDS.169 or Psychrobacter_sp._S7_bc06__testmultiplegenomes.RAST.CDS.2428 or Psychrobacter_sp._S7_bc06__testmultiplegenomes.RAST.CDS.743

18. ATP UMP phosphotransferase (rxn00119_c0), EC 2.7.4.14, 2.7.4.22, 2.7.4.4
   ATP + H+ + UMP <-> ADP + UDP  (cytosol_0)
   Genes: Psychrobacter_sp._S7_bc06__testmultiplegenomes.RAST.CDS.770

19. UTP L glutamine amido ligase ADP forming (rxn00412_c0), EC 6.3.4.2
   H2O + ATP + L-Glutamine + UTP -> ADP + Phosphate + L-Glutamate + CTP + 2 H+  (cytosol_0)
   Genes: Psychrobacter_sp._S7_bc06__testmultiplegenomes.RAST.CDS.1976

20. CTP diphosphohydrolase diphosphate forming (rxn00367_c0), EC 3.6.1.-, 3.6.1.65, 3.6.1.8
   H2O + CTP -> PPi + CMP + 2 H+  (cytosol_0)
   Genes: Psychrobacter_sp._S7_bc06__testmultiplegenomes.RAST.CDS.110

21. UTP:ammonia ligase(ADP-forming) (rxn00410_c0), EC 6.3.4.2
   ATP + NH3 + UTP -> ADP + Phosphate + CTP + 2 H+  (cytosol_0)
   Genes: Psychrobacter_sp._S7_bc06__testmultiplegenomes.RAST.CDS.1976

22. ATP UDP phosphotransferase (rxn00117_c0), EC 2.7.4.6
   ATP + UDP <-> ADP + UTP  (cytosol_0)
   Genes: Psychrobacter_sp._S7_bc06__testmultiplegenomes.RAST.CDS.730

23. ATP 2 deoxy 5 hydroxymethylcytidine 5 diphosphate phosphotransferase (rxn00107_c0), EC 2.7.4.6
   ATP + 2'-Deoxy-5-hydroxymethylcytidine-5'-diphosphate -> ADP + 2'-Deoxy-5-hydroxymethylcytidine-5'-triphosphate  (cytosol_0)
   Genes: Psychrobacter_sp._S7_bc06__testmultiplegenomes.RAST.CDS.730

24. 2'-Deoxycytidine 5'-monophosphate phosphohydrolase (rxn01218_c0), EC 3.1.3.-, 3.1.3.5
   H2O + dCMP -> Phosphate + Deoxycytidine  (cytosol_0)
   Genes: Psychrobacter_sp._S7_bc06__testmultiplegenomes.RAST.CDS.743 or Psychrobacter_sp._S7_bc06__testmultiplegenomes.RAST.CDS.2428 or Psychrobacter_sp._S7_bc06__testmultiplegenomes.RAST.CDS.169

25. Cytosine aminohydrolase (rxn00717_c0), EC 3.5.4.1
   H2O + H+ + Cytosine -> NH3 + Uracil  (cytosol_0)
   Genes: Psychrobacter_sp._S7_bc06__testmultiplegenomes.RAST.CDS.2212

26. UMP diphosphate phospho alpha D ribosyltransferase (rxn00711_c0), EC 2.4.2.9
   Uracil + PRPP -> PPi + H+ + UMP  (cytosol_0)
   Genes: Psychrobacter_sp._S7_bc06__testmultiplegenomes.RAST.CDS.2433

27. Orotidine 5 phosphate diphosphate phospho alpha D ribosyl transferase (rxn01362_c0), EC 2.4.2.10
   PRPP + Orotate -> PPi + H+ + Orotidylic acid  (cytosol_0)
   Genes: Psychrobacter_sp._S7_bc06__testmultiplegenomes.RAST.CDS.2170

28. orotidine 5 phosphate carboxy lyase UMP forming (rxn00710_c0), EC 4.1.1.23
   H+ + Orotidylic acid -> CO2 + UMP  (cytosol_0)
   Genes: Psychrobacter_sp._S7_bc06__testmultiplegenomes.RAST.CDS.819

29. (S)-Dihydroorotate amidohydrolase (rxn01465_c0), EC 3.5.2.3
   H2O + S-Dihydroorotate <-> H+ + N-Carbamoyl-L-aspartate  (cytosol_0)
   Genes: Psychrobacter_sp._S7_bc06__testmultiplegenomes.RAST.CDS.1965 or Psychrobacter_sp._S7_bc06__testmultiplegenomes.RAST.CDS.608

30. Cytidine-5'-monophosphate phosphohydrolase (rxn00363_c0), EC 3.1.3.5, 3.1.3.91
   H2O + CMP -> Phosphate + Cytidine  (cytosol_0)
   Genes: Psychrobacter_sp._S7_bc06__testmultiplegenomes.RAST.CDS.169 or Psychrobacter_sp._S7_bc06__testmultiplegenomes.RAST.CDS.2428 or Psychrobacter_sp._S7_bc06__testmultiplegenomes.RAST.CDS.743

31. 5-Methylcytosine aminohydrolase (rxn01025_c0), EC 3.5.4.1
   H2O + H+ + 5-Methylcytosine -> NH3 + Thymine  (cytosol_0)
   Genes: Psychrobacter_sp._S7_bc06__testmultiplegenomes.RAST.CDS.2212

32. P1 P4 bis5 uridyl tetraphosphate uridylohydrolase (rxn00714_c0), EC 3.6.1.17
   H2O + UppppU -> UTP + H+ + UMP  (cytosol_0)
   Genes: Psychrobacter_sp._S7_bc06__testmultiplegenomes.RAST.CDS.1024

33. hydrogen carbonate L glutamine amido ligase ADP forming carbamate phosphorylating (rxn00414_c0), EC 6.3.5.5
   H2O + 2 ATP + L-Glutamine + H2CO3 -> 2 ADP + Phosphate + L-Glutamate + 2 H+ + Carbamoylphosphate  (cytosol_0)
   Genes: Psychrobacter_sp._S7_bc06__testmultiplegenomes.RAST.CDS.1632 and Psychrobacter_sp._S7_bc06__testmultiplegenomes.RAST.CDS.1633

34. Carbamoyl-phosphate:L-aspartate carbamoyltransferase (rxn01018_c0), EC 2.1.3.2
   L-Aspartate + Carbamoylphosphate -> Phosphate + H+ + N-Carbamoyl-L-aspartate  (cytosol_0)
   Genes: Psychrobacter_sp._S7_bc06__testmultiplegenomes.RAST.CDS.607

35. 2 Deoxyuridine 5 diphosphate oxidized thioredoxin 2 oxidoreductase (rxn06075_c0), EC 1.17.4.1
   UDP + trdrd -> H2O + dUDP + trdox  (cytosol_0)
   Genes: Psychrobacter_sp._S7_bc06__testmultiplegenomes.RAST.CDS.1079 or Psychrobacter_sp._S7_bc06__testmultiplegenomes.RAST.CDS.1085

36. NADPH oxidized thioredoxin oxidoreductase (rxn05289_c0), EC 1.6.4.5, 1.8.1.9
   NADP + trdrd -> NADPH + H+ + trdox  (cytosol_0)
   Genes: Psychrobacter_sp._S7_bc06__testmultiplegenomes.RAST.CDS.481

37. 3 hydroxypropionate NADP plus oxidoreductase (rxn16149_c0), EC 1.1.1.-, 1.1.1.298
   NADP + Hydracrylic acid <-> NADPH + H+ + 3-Oxopropanoate  (cytosol_0)
   Genes: Psychrobacter_sp._S7_bc06__testmultiplegenomes.RAST.CDS.2434